Pathway: Carbon fixation in photosynthetic organisms - Mucilaginibacter sp. KACC 22063
KEGG pathway muci00710
Organism: Mucilaginibacter sp. KACC 22063 (Prokaryotes > Bacteria > Bacteroidota > Mucilaginibacter)
The steps and any description are KEGG's general ones. This genome's genes are matched to them by orthology.
Only part of this genome's gene assignments is listed here.
Class: Metabolism > Energy metabolism

## Reactions
3-Phospho-D-glyceroyl phosphate => D-Glyceraldehyde 3-phosphate. D-Glyceraldehyde 3-phosphate + Orthophosphate + NAD+ <=> 3-Phospho-D-glyceroyl phosphate + NADH + H+ (R01061, EC 1.2.1.12). Catalysed by glyceraldehyde 3-phosphate dehydrogenase (phosphorylating): gap (PQ461_06305).
